386894.6 (emmamglass/ProbioticsAndWomensHealth): Riboflavin metabolism
Organism: Streptococcus iniae 9117
5 reactions and 12 genes.
The model file names no subsystems; reactions are grouped by the subsystem or pathway that their identifiers have in BiGG, VMH, KEGG or MetaCyc, so a group may be only a fragment of its pathway.
The model names genes by KEGG entries, such as bya:BANAU_3487. These are probably homologs, not this organism's own genes.

reaction | equation | compartment | EC | gene rule | PMID
rxn31834_c: 5-amino-6-(5-phosphoribitylamino)uracil phosphatase | 5-Amino-6--5-phosphoribitylaminouracil + H2O -> 4--1-D-Ribitylamino-5-aminouracil + Phosphate | cytosol | 3.1.3.-, 3.1.3.104 | bya:BANAU_3487 or bthv:CQJ30_07105 or bay:RBAM_004270 or erm:EYR00_04730 or sik:K710_1733 or vhl:BME96_13595 or bmet:BMMGA3_09445 or too:C7K38_07645 | -
rxn33143_c: 5-Amino-6-(5-Phosphoribitylamino)Uracil:Nadp+ 1'-Oxidoreductase | NADP + 5-Amino-6--5-phosphoribitylaminouracil <-> 5-Amino-6--5-phosphoribosylaminouracil + NADPH + H+ | cytosol | 1.1.1.193 | pmc:P9515_01181 | -
rxn32424_c: ATP:riboflavin 5'-phosphotransferase | Riboflavin + ATP <-> ADP + FMN | cytosol | 2.7.1.26 | sik:K710_0972 or sbr:SY1_23010 or fsa:C5Q98_01020 | -
rxn33129_c: ATP:FMN adenylyltransferase | ATP + FMN -> FAD + PPi | cytosol | 2.7.7.2 | sik:K710_0972 or sbr:SY1_23010 or fsa:C5Q98_01020 | -
rxn38689_c: Fmn Hydrolase | H2O + FMN -> Phosphate + H+ + Riboflavin | cytosol | 3.1.3.-, 3.1.3.102, 3.1.3.2 | erm:EYR00_04730 | -